33945.8 (emmamglass/ProbioticsAndWomensHealth): Starch and sucrose metabolism
Organism: Enterococcus avium
19 reactions and 53 genes.
The model file names no subsystems; reactions are grouped by the subsystem or pathway that their identifiers have in BiGG, VMH, KEGG or MetaCyc, so a group may be only a fragment of its pathway.
The model names genes by KEGG entries, such as eav:EH197_11205. These are probably homologs, not this organism's own genes.

reaction | equation | compartment | EC | gene rule | PMID
rxn01967_c: beta-D-Glucose 1-phosphate 1,6-phosphomutase | beta-D-Glucose 1-phosphate <=> beta-D-Glucose 6-phosphate | cytosol | 5.4.2.6 | eav:EH197_11205 or eav:EH197_06450 or eav:EH197_06095 or csh:Closa_0870 or eav:EH197_12150 or hyp:A0257_02635 or stb:SGPB_0707 or stl:stu0379 or dod:DCS32_06700 or cbei:LF65_01915 or eav:EH197_21920 | -
rxn28256_c: R06088 | H2O + Sucrose <=> ALPHA-D-GLUCOSE + FRUCTOSE | cytosol | 3.2.1.20, 3.2.1.26, 3.2.1.48 | eav:EH197_08400 or ron:TE10_12905 or egv:EGCR1_15390 or egv:EGCR1_04345 or cbv:U729_284 | -
rxn15075_c: Maltose-6'-phosphate 6-phosphoglucohydrolase | maltose-6-phosphate + H2O <=> ALPHA-D-GLUCOSE + 6-O-phosphonato-alpha-D-glucopyranose | cytosol | 3.2.1.122 | eav:EH197_03090 or eav:EH197_13765 or eth:CK496_02610 or elp:P12B_c3817 | -
rxn15073_c: Alpha,Alpha-Trehalose-6-Phosphate Phosphoglucohydrolase | Trehalose 6-phosphate + H2O <=> ALPHA-D-GLUCOSE + 6-O-phosphonato-alpha-D-glucopyranose | cytosol | 3.2.1.122 | eav:EH197_03090 or eav:EH197_13765 or eth:CK496_02610 or eav:EH197_10775 or elp:P12B_c3817 | -
rxn32595_c: maltose glucohydrolase | Maltose + H2O <=> 2 ALPHA-D-GLUCOSE | cytosol | 3.2.1.20 | eav:EH197_08400 or ron:TE10_12905 or egv:EGCR1_04345 | -
rxn15233_c: Isomaltose 6-alpha-D-glucanohydrolase | Brachiose + H2O <=> beta-D-Glucose + ALPHA-D-GLUCOSE | cytosol | 3.2.1.10 | cbe:Cbei_0735 | -
rxn33580_c: Cellobiose Glucohydrolase | CELB + H2O <=> 2 beta-D-Glucose | cytosol | 3.2.1.21 | noa:BKM31_32915 or eav:EH197_09420 or mfol:DXT68_14260 | -
rxn15222_c: Maltose:phosphate 1-beta-D-glucosyltransferase | beta-D-Glucose 1-phosphate + ALPHA-D-GLUCOSE => Phosphate + Maltose | cytosol | 2.4.1.8 | eav:EH197_12155 | -
rxn15449_c: Protein-N(pai)-phosphohistidine:sugar N(pai)-phosphotransferase | Maltose + Protein N-pros-phosphohistidine <=> maltose-6-phosphate + Protein histidine | cytosol | 2.7.1.69 | eav:EH197_13760 or eav:EH197_05860 or eav:EH197_03095 or eav:EH197_13785 or eav:EH197_21395 or eav:EH197_12160 or eth:CK496_02615 | -
rxn15604_c: R06212 | Sucrose + Protein N-pros-phosphohistidine <=> 6-Phosphosucrose + Protein histidine | cytosol | 2.7.1.69 | acac:EYQ97_12115 or eav:EH197_12110 or bfi:CIY_20140 or egv:EGCR1_15395 or cac:CA_C0423 or ssq:SSUD9_1825 or rum:CK1_30570 or cbv:U729_285 or cpat:CLPA_c29830 | -
rxn30018_c: Beta-Fructofuranosidase | H2O + 6-Phosphosucrose <=> D-glucose-6-phosphate + D-Fructose | cytosol | 3.2.1.26 | egv:EGCR1_15390 or cbv:U729_284 | -
rxn00577_c: Sucrose:Phosphate Alpha-D-Glucosyltransferase | Phosphate + Sucrose <=> D-Fructose + Glucose-1-phosphate | cytosol | 2.4.1.7 | dori:FH5T_18340 | -
rxn19776_c: Adenosine Diphosphate Glucose Pyrophosphorylase | Glucose-1-phosphate + ATP => ADPglucose + PPi | cytosol | 2.7.7.27 | eav:EH197_14430 or eav:EH197_14425 | -
rxn31426_c: 1,4-alpha-D-Glucan:orthophosphate alpha-D-glucosyltransferase | Amylose + Glucose-1-phosphate <=> Phosphate + Starch | cytosol | 2.4.1.1 | let:O77CONTIG1_04657 or bpsc:BBPC_0806 or eav:EH197_14440 | -
rxn11965_c: rxn11965 | TRHL + Protein N-pros-phosphohistidine <=> Trehalose 6-phosphate + Protein histidine | cytosol | 2.7.1.69 | eav:EH197_05860 or bck:BCO26_0205 or eav:EH197_13785 or eav:EH197_21395 or eth:CK496_02615 or eav:EH197_10770 | -
rxn15360_c: Alpha,Alpha-Trehalose:Orthophosphate Beta-D-Glucosyltransferase | beta-D-Glucose 1-phosphate + ALPHA-D-GLUCOSE => Phosphate + TRHL | cytosol | 2.4.1.64 | eav:EH197_06090 | -
rxn38344_c: Hexokinase | FRUCTOSE + ATP <=> ADP + H+ + 6-O-phosphonato-beta-D-fructofuranose | cytosol | 2.7.1.1, 2.7.1.4 | eav:EH197_09445 | -
rxn06403_c: D-Glucoside glucohydrolase | D-Glucoside + H2O <=> ROH + D-Glucose | cytosol | 3.2.1.21 | noa:BKM31_32915 or eav:EH197_09420 or mfol:DXT68_14260 | -
rxn32978_c: Udp-Glucuronate Decarboxylase | H+ + UDPglucuronate => UDP-xylose + CO2 | cytosol | 4.1.1.35 | lng:BSQ50_10915 | -